One subsystem of AGORA2 Streptococcus parauberis NCFD 2020, a genome-scale metabolic model of Streptococcus parauberis NCFD 2020, version 2.01: 17 reactions and 19 genes.

- 5 Methyltetrahydropteroyltri L glutamate + S-Adenosyl-L-homocysteine + H+ <-> S-Adenosyl-L-methionine + Tetrahydropteroyltri L glutamate in the cytosol. Methyltransferase (EC 2.1.1.-), encoded by SPB_RS02060 [WP_003104316.1].
- 3 S-Adenosyl-L-methionine <-> 3 5-Methylthioadenosine + 4 H+ + Nicotianamine in the cytosol. S-adenosyl-L-methionine:S-adenosyl-L-methionine 3-amino-3-carboxypropyltransferase, encoded by cysK [SPB_RS05465].
- S-Adenosyl-L-homocysteine + H2O <-> Adenosine + L-homocysteine in the cytosol. Adenosylhomocysteinase (EC 3.3.1.1), encoded by SPB_RS07670 [WP_003102420.1] or SPB_RS06120 [WP_003102874.1] or SPB_RS07670.
- L-homocysteine + L-serine -> L-cystathionine + H2O in the cytosol. Cystathionine Beta-Synthase (EC 4.2.1.22), encoded by 873447.3.1104_5.peg.
- L-cystathionine + H2O -> L-homocysteine + Ammonium + Pyruvate in the cytosol. cystathionine b-lyase (EC 4.4.1.8), encoded by 873447.3.832_18.peg.
- 5 Methyltetrahydropteroyltri L glutamate + L-homocysteine -> L-methionine + Tetrahydropteroyltri L glutamate in the cytosol. 5 methyltetrahydropteroyltriglutamate homocysteine S methyltransferase (EC 2.1.1.14), encoded by 873447.3.424_20.peg.
- ATP + H2O + L-methionine -> S-Adenosyl-L-methionine + phosphate + Diphosphate in the cytosol. Methionine Adenosyltransferase (EC 2.5.1.6), encoded by metK [SPB_RS04415].
- L-Methionine Sulfoxide + Reduced thioredoxin <-> H2O + L-methionine + Oxidized thioredoxin in the cytosol. L-methionine-S-oxide reductase, reversible (EC 1.8.4.13, 1.8.4.14), encoded by msrA [SPB_RS00185].
- O-Acetyl-L-serine + Reduced thioredoxin + thiosulfate(2-) <-> Acetate + L-cysteine + H+ + Sulfite + Oxidized thioredoxin in the cytosol. cysteine synthase (Thiosulfate) (EC 2.5.1.47), encoded by cysK [SPB_RS05465].
- L-cysteine + H2O -> Hydrogen sulfide + Ammonium + Pyruvate in the cytosol. Cysteine Desulfhydrase (EC 4.4.1.1), encoded by SPB_RS04105.
- O-Acetyl-L-serine + Hydrogen sulfide -> Acetate + L-cysteine + H+ in the cytosol. cysteine synthase (EC 2.5.1.47), encoded by 873447.3.1104_5.peg.
- 3-Sulfolactate <-> H+ + Pyruvate + Sulfite in the cytosol. 3-sulfolactate bisulfite-lyase, encoded by gloA [SPB_RS00305] or gloA [WP_003102359.1].
- S-Adenosyl-L-homocysteine + H2O <-> Adenine + S-Ribosyl-L-homocysteine in the cytosol. S-adenosylhomocysteine nucleosidase reversible (EC 3.2.2.9), encoded by SPB_RS00115 and SPB_RS00115.
- S-Ribosyl-L-homocysteine -> 4,5-dihydroxy-2,3-pentanedione + L-homocysteine in the cytosol. S-ribosylhomocysteine cleavage enzyme (EC 4.4.1.21), encoded by SPB_RS05540 [WP_003105588.1] or SPB_RS05540.
- 3-Mercaptolactate + NAD+ <-> H+ + 3-mercaptopyruvate + NADH in the cytosol. 3-Mercaptolactate:NAD+ Oxidoreductase (EC 1.1.1.27), encoded by SPB_RS02515 or SPB_RS02515 [WP_003104251.1].
- Acetyl-CoA + L-serine -> O-Acetyl-L-serine + CoA in the cytosol. Serine acetyltransferase (EC 2.3.1.30), encoded by 873447.3.1669_1.peg or 873447.3.1694_4.peg or 873447.3.2123_3.peg.
- L-serine -> Ammonium + Pyruvate in the cytosol. L-Serine Ammonia-Lyase Ec:4.3.1.17, encoded by sdaAA [SPB_RS10070] and sdaAB [SPB_RS10075].

Genes: SPB_RS02060, SPB_RS07670, SPB_RS06120, SPB_RS00115, cysK, SPB_RS04105, 873447.3.1104_5.peg, 873447.3.832_18.peg, SPB_RS02515, metK, msrA, 873447.3.424_20.peg, SPB_RS05540, 873447.3.1669_1.peg, 873447.3.1694_4.peg, 873447.3.2123_3.peg, gloA, sdaAA, sdaAB

Subsystem: Methionine and cysteine metabolism